One subsystem of MD2_refined (SystemsBioinformatics/pub-data), a genome-scale metabolic model of Lactiplantibacillus plantarum WCFS1: 400 reactions and 356 genes (part 1 of 3).

1. Zinc transport via ABC system, EC 3.6.3.5
   ATP [cytosol] + H2O [cytosol] + Zinc [extracellular space] => ADP [cytosol] + H+ [cytosol] + Phosphate [cytosol] + Zinc [cytosol]
   Genes: lp_0464
   MetaNetX MNXR105281

2. Glycerol transport via channel
   Glycerol [extracellular space] => Glycerol [cytosol]
   Genes: lp_3436 or lp_0372
   MetaNetX MNXR100343

3. Glycerol kinase, EC 2.7.1.30
   ATP + Glycerol => ADP + Glycerol 3-phosphate + H+  (cytosol)
   Genes: lp_0370
   KEGG R00847; MetaNetX MNXR100348

4. Phosphatidylglycerol synthase lactis specific
   0.01 CDPdiacylglycerol lactis specific + Glycerol 3-phosphate <=> CMP + H+ + 0.01 Phosphatidylglycerophosphate lactis specific  (cytosol)
   Genes: lp_2303

5. Glycerol-3-phosphate dehydrogenase (NADP), EC 1.1.1.94
   Glycerol 3-phosphate + NADP+ <=> Dihydroxyacetone phosphate + H+ + NADPH  (cytosol)
   Genes: lp_0756
   KEGG R00844; MetaNetX MNXR99877

6. Triose-phosphate isomerase, EC 5.3.1.1
   Dihydroxyacetone phosphate <=> Glyceraldehyde 3-phosphate  (cytosol)
   Genes: lp_0791
   KEGG R01015; MetaNetX MNXR104918

7. Glyceraldehyde-3-phosphate dehydrogenase, EC 1.2.1.12, 1.2.1.59
   Glyceraldehyde 3-phosphate + NAD+ + Phosphate <=> 3-Phospho-D-glyceroyl phosphate + H+ + NADH  (cytosol)
   Genes: lp_0789
   KEGG R01061; MetaNetX MNXR100040

8. Phosphoglycerate kinase, EC 2.7.2.3
   3-Phospho-D-glycerate + ATP <=> 3-Phospho-D-glyceroyl phosphate + ADP  (cytosol)
   Genes: lp_0790
   KEGG R01512; MetaNetX MNXR102538

9. 1-deoxy-D-xylulose 5-phosphate synthase, EC 2.2.1.7
   Glyceraldehyde 3-phosphate + H+ + Pyruvate => CO2 + 1-deoxy-D-xylulose 5-phosphate  (cytosol)
   Genes: lp_2610
   KEGG R05636; MetaNetX MNXR97831

10. Transketolase, EC 2.2.1.1
   Alpha-D-Ribose 5-phosphate + D-Xylulose 5-phosphate <=> Glyceraldehyde 3-phosphate + Sedoheptulose 7-phosphate  (cytosol)
   Genes: lp_3538
   MetaNetX MNXR104868

11. Transketolase, EC 2.2.1.1
   D-Erythrose 4-phosphate + D-Xylulose 5-phosphate <=> D-Fructose 6-phosphate + Glyceraldehyde 3-phosphate  (cytosol)
   Genes: lp_3538
   KEGG R01830; MetaNetX MNXR104869

12. Glutamine-fructose-6-phosphate transaminase, EC 2.6.1.16
   D-Fructose 6-phosphate + L-Glutamine => D-Glucosamine 6-phosphate + L-Glutamate  (cytosol)
   Genes: lp_0822
   MetaNetX MNXR100107

13. Glucosamine-6-phosphate deaminase, EC 3.5.99.6
   D-Glucosamine 6-phosphate + H2O => D-Fructose 6-phosphate + Ammonium  (cytosol)
   Genes: lp_0226
   KEGG R00765; MetaNetX MNXR99905

14. Mannitol-1-phosphate 5-dehydrogenase, EC 1.1.1.17
   D-Mannitol 1-phosphate + NAD+ <=> D-Fructose 6-phosphate + H+ + NADH  (cytosol)
   Genes: lp_0233
   KEGG R02703; MetaNetX MNXR101311

15. Phosphofructokinase, EC 2.7.1.11
   ATP + D-Fructose 6-phosphate => ADP + D-Fructose 1,6-bisphosphate + H+  (cytosol)
   Genes: lp_1898
   MetaNetX MNXR102507

16. Fructose-bisphosphate aldolase, EC 4.1.2.13
   D-Fructose 1,6-bisphosphate <=> Dihydroxyacetone phosphate + Glyceraldehyde 3-phosphate  (cytosol)
   Genes: lp_0330
   KEGG R01068; MetaNetX MNXR99459

17. Glycerol 3 phosphate dehydrogenase  NAD, EC 1.1.1.8, 1.1.1.94
   Dihydroxyacetone phosphate + H+ + NADH <=> Glycerol 3-phosphate + NAD+  (cytosol)
   Genes: lp_0756
   KEGG R00842; MetaNetX MNXR99876

18. Alkaline phosphatase, EC 3.1.3.-, 3.1.3.1, 3.1.3.2
   Dihydroxyacetone phosphate + H2O => Dihydroxyacetone + Phosphate  (cytosol)
   Genes: lp_2232
   KEGG R01010; MetaNetX MNXR95764

19. Dihydroxyacetone phosphotransferase, EC 2.7.1.121
   Dihydroxyacetone + Phosphoenolpyruvate => Dihydroxyacetone phosphate + Pyruvate  (cytosol)
   Genes: lp_0169 and lp_1274 and lp_0170 and lp_0166 and lp_1273
   KEGG R01012; MetaNetX MNXR97364

20. Pyruvate dehydrogenase, EC 1.2.1.-, 1.2.1.51, 1.2.4.1, 1.8.1.4, 2.3.1.12
   CoA + NAD+ + Pyruvate => Acetyl-CoA + CO2 + NADH  (cytosol)
   Genes: lp_2151
   KEGG R00209; MetaNetX MNXR102425

21. Acetyl-CoA carboxylase, EC 6.4.1.2
   Acetyl-CoA + ATP + Bicarbonate => ADP + H+ + Malonyl CoA + Phosphate  (cytosol)
   Genes: lp_1678 and lp_0337 and lp_1679 and lp_1676
   KEGG R00742; MetaNetX MNXR95219

22. Malonyl CoAacyl carrier protein S malonyltransferase
   Acyl carrier Protein + Malonyl CoA => CoA + Malonyl acyl carrier protein  (cytosol)
   Genes: lp_1673

23. Dodecanoyl acyl carrier proteinmalonyl acyl carrier protein C acyltransferase
   Dodecanoyl acyl carrier protein + H+ + Malonyl acyl carrier protein => 3 Oxotetradecanoyl acyl carrier protein + Acyl carrier Protein + CO2  (cytosol)
   Genes: lp_1675

24. 3R 3 Hydroxytetradecanoyl acyl carrier proteinNADP oxidoreductase
   3 Oxotetradecanoyl acyl carrier protein + H+ + NADPH => 3R 3 Hydroxytetradecanoyl acyl carrier protein + NADP+  (cytosol)
   Genes: lp_1674

25. 3R 3 Hydroxypalmitoyl acyl carrier protein hydro lyase
   3R 3 Hydroxytetradecanoyl acyl carrier protein => Trans Tetradec 2 enoyl acyl carrier protein + H2O  (cytosol)
   Genes: lp_1670

26. Butyryl acyl carrier proteinmalonyl acyl carrier proteinC acyltransferase decarboxylating
   Butyryl acyl carrier protein + H+ + Malonyl acyl carrier protein => 3 Oxohexanoyl acyl carrier protein + Acyl carrier Protein + CO2  (cytosol)
   Genes: lp_1675

27. 3R 3 Hydroxyhexanoyl acyl carrier proteinNADP oxidoreductase
   3 Oxohexanoyl acyl carrier protein + H+ + NADPH => 3 Hydroxyhexanoyl acp + NADP+  (cytosol)
   Genes: lp_1674

28. 3R 3 Hydroxybutanoyl acyl carrier protein hydro lyase
   3 Hydroxyhexanoyl acp => Trans Hex 2 enoyl acp + H2O  (cytosol)
   Genes: lp_1670

29. Hexadecanoyl acyl carrier proteinmalonyl acyl carrier protein C acyltransferase
   H+ + Hexadecanoyl acyl carrier protein + Malonyl acyl carrier protein => 3 Oxooctadecanoyl acp + Acyl carrier Protein + CO2  (cytosol)
   Genes: lp_1675

30. 3R 3 Hydroxyoctadecanoyl acyl carrier proteinNADP oxidoreductase
   3 Oxooctadecanoyl acp + H+ + NADPH => 3R 3 Hydroxyoctadecanoyl acyl carrier protein + NADP+  (cytosol)
   Genes: lp_1674

31. 3R 3 Hydroxyoctadecanoyl acyl carrier protein hydro lyase
   3R 3 Hydroxyoctadecanoyl acyl carrier protein => Trans Octadec 2 enoyl acyl carrier protein + H2O  (cytosol)
   Genes: lp_1670

32. Decanoyl acyl carrier proteinmalonyl acyl carrier protein C acyltransferase
   Decanoyl acyl carrier protein + H+ + Malonyl acyl carrier protein => 3 Oxododecanoyl acyl carrier protein + Acyl carrier Protein + CO2  (cytosol)
   Genes: lp_1675

33. 3R 3 Hydroxydodecanoyl acyl carrier proteinNADP oxidoreductase
   3 Oxododecanoyl acyl carrier protein + H+ + NADPH => 3 Hydroxydodecanoyl acyl carrier protein + NADP+  (cytosol)
   Genes: lp_1674

34. 3R 3 Hydroxybutanoyl acyl carrier protein hydro lyase
   3 Hydroxydodecanoyl acyl carrier protein => Trans Dodec 2 enoyl acyl carrier protein + H2O  (cytosol)
   Genes: lp_1670

35. Octanoyl acyl carrier proteinmalonyl acyl carrier protein C acyltransferase decarboxylating
   H+ + Malonyl acyl carrier protein + Octanoyl acyl carrier protein => 3 Oxodecanoyl acyl carrier protein + Acyl carrier Protein + CO2  (cytosol)
   Genes: lp_1675

36. 3R 3 Hydroxydecanoyl acyl carrier proteinNADP oxidoreductase
   3 Oxodecanoyl acyl carrier protein + H+ + NADPH => 3R 3 Hydroxydecanoyl acyl carrier protein + NADP+  (cytosol)
   Genes: lp_1674

37. 3R 3 Hydroxybutanoyl acyl carrier protein hydro lyase
   3R 3 Hydroxydecanoyl acyl carrier protein => Trans Dec 2 enoyl acyl carrier protein + H2O  (cytosol)
   Genes: lp_1670

38. Hexanoyl acyl carrier proteinmalonyl acyl carrier protein C acyltransferase
   H+ + Hexanoyl acyl carrier protein + Malonyl acyl carrier protein => 3 Oxooctanoyl acyl carrier protein + Acyl carrier Protein + CO2  (cytosol)
   Genes: lp_1675

39. 3R 3 Hydroxyoctanoyl acyl carrier proteinNADP oxidoreductase
   3 Oxooctanoyl acyl carrier protein + H+ + NADPH => 3 Hydroxyoctanoyl acyl carrier protein + NADP+  (cytosol)
   Genes: lp_1674

40. 3R 3 Hydroxybutanoyl acyl carrier protein hydro lyase
   3 Hydroxyoctanoyl acyl carrier protein => Trans Oct 2 enoyl acp + H2O  (cytosol)
   Genes: lp_1670

41. Tetradecanoyl acyl carrier proteinmalonyl acyl carrier protein C acyltransferase
   H+ + Malonyl acyl carrier protein + Tetradecanoyl acyl carrier protein => 3 Oxohexadecanoyl acp + Acyl carrier Protein + CO2  (cytosol)
   Genes: lp_1675

42. 3R 3 Hydroxypalmitoyl acyl carrier proteinNADP oxidoreductase
   3 Oxohexadecanoyl acp + H+ + NADPH => 3R 3 Hydroxypalmitoyl acyl carrier protein + NADP+  (cytosol)
   Genes: lp_1674

43. 3R 3 Hydroxypalmitoyl acyl carrier protein hydro lyase
   3R 3 Hydroxypalmitoyl acyl carrier protein => Trans Hexadec 2 enoyl acyl carrier protein + H2O  (cytosol)
   Genes: lp_1670

44. Hydroxymethylglutaryl CoA synthase, EC 2.3.3.10
   CoA + H+ + Hydroxymethylglutaryl CoA <=> Acetoacetyl-CoA + Acetyl-CoA + H2O  (cytosol)
   Genes: lp_2067
   MetaNetX MNXR100660

45. Phosphotransacetylase, EC 2.3.1.8
   Acetyl-CoA + Phosphate <=> Acetyl phosphate + CoA  (cytosol)
   Genes: lp_0807
   KEGG R00230; MetaNetX MNXR103319

46. Acetyl-CoA ACP transacylase, EC 2.3.1.-, 2.3.1.179, 2.3.1.180, 2.3.1.38, 2.3.1.41, 2.3.1.85, 2.3.1.86
   Acyl carrier protein + Acetyl-CoA <=> Acetyl-ACP + CoA  (cytosol)
   Genes: lp_0588
   KEGG R01624; MetaNetX MNXR95376

47. Tetrahydrodipicolinate acetyltransferase, EC 2.3.1.-, 2.3.1.89
   Acetyl-CoA + H2O + 2,3,4,5-Tetrahydrodipicolinate <=> N Acetyl L 2 amino 6 oxopimelate + CoA  (cytosol)
   Genes: lp_2264
   KEGG R04364; MetaNetX MNXR95864

48. Spermidine acetyltransferase (N8), EC 2.3.1.57, 2.6.1.29
   Acetyl-CoA + Spermidine => CoA + H+ + N8-Acetylspermidine  (cytosol)
   Genes: lp_3252
   MetaNetX MNXR104492

49. Maltose O-acetyltransferase, EC 2.3.1.79
   Acetyl-CoA + Maltose => Acetyl-maltose + CoA  (cytosol)
   Genes: lp_2861
   KEGG R01556, R06251; MetaNetX MNXR101351

50. Pyruvate formate lyase, EC 2.3.1.54
   CoA + Pyruvate <=> Acetyl-CoA + Formate  (cytosol)
   Genes: lp_3313 and lp_3314
   KEGG R00212; MetaNetX MNXR102514

51. Spermidine acetyltransferase, EC 2.3.1.57
   Acetyl-CoA + Spermidine => N1-Acetylspermidine + CoA + H+  (cytosol)
   Genes: lp_3252
   MetaNetX MNXR104491

52. Homoserine O trans acetylase, EC 2.3.1.31
   Acetyl-CoA + L-Homoserine <=> O Acetyl L homoserine + CoA  (cytosol)
   Genes: lp_2536
   KEGG R01776; MetaNetX MNXR100736

53. Serine O-acetyltransferase, EC 2.3.1.30
   Acetyl-CoA + L-Serine <=> O-Acetyl-L-serine + CoA  (cytosol)
   Genes: lp_0254
   KEGG R00586; MetaNetX MNXR104275

54. Glucosamine-1-phosphate N-acetyltransferase, EC 2.3.1.157, 2.3.1.4
   Acetyl-CoA + D-Glucosamine 1-phosphate => N-Acetyl-D-glucosamine 1-phosphate + CoA + H+  (cytosol)
   Genes: lp_0467
   MetaNetX MNXR99841

55. UDP-N-acetylglucosamine diphosphorylase, EC 2.7.7.23
   N-Acetyl-D-glucosamine 1-phosphate + H+ + UTP => Diphosphate + UDP-N-acetyl-D-glucosamine  (cytosol)
   Genes: lp_0467
   MetaNetX MNXR105033

56. UDP-N-acetylglucosamine:undecaprenylphosphate N-acetylglucosamine -1-phosphate transferase
   UDP-N-acetyl-D-glucosamine + Undecaprenyl phosphate => UMP + Undecaprenyl diphospho N-acetyl-glucosamine  (cytosol)
   Genes: lp_0730
   MetaNetX MNXR95251

57. UMP kinase, EC 2.7.4.14, 2.7.4.22, 2.7.4.4
   ATP + UMP => ADP + UDP  (cytosol)
   Genes: lp_2053
   KEGG R00158; MetaNetX MNXR105118

58. UDP-N-acetylglucosamine 1-carboxyvinyltransferase, EC 2.5.1.7
   Phosphoenolpyruvate + UDP-N-acetyl-D-glucosamine => Phosphate + UDP-N-acetyl-3-O-(1-carboxyvinyl)-D-glucosamine  (cytosol)
   Genes: lp_0510 or lp_2361
   KEGG R00660; MetaNetX MNXR105032

59. UDP-N-acetylenolpyruvoylglucosamine reductase, EC 1.3.1.98
   H+ + NADPH + UDP-N-acetyl-3-O-(1-carboxyvinyl)-D-glucosamine => NADP+ + UDP-N-acetylmuramate  (cytosol)
   Genes: lp_0814
   KEGG R03192; MetaNetX MNXR105041

60. UDP-N-acetylmuramoyl-L-alanine synthetase, EC 6.3.2.8
   L-Alanine + ATP + UDP-N-acetylmuramate => ADP + H+ + Phosphate + UDP-N-acetylmuramoyl-L-alanine  (cytosol)
   Genes: lp_1462
   KEGG R03193; MetaNetX MNXR105039

61. UDP-N-acetylmuramoyl-L-alanyl-D-glutamate synthetase, EC 6.3.2.9
   ATP + D-Glutamate + UDP-N-acetylmuramoyl-L-alanine => ADP + H+ + Phosphate + UDP-N-acetylmuramoyl-L-alanyl-D-glutamate  (cytosol)
   Genes: lp_2197
   KEGG R02783; MetaNetX MNXR105038

62. UDP N acetylmuramoyl L alanyl D glutamate lysine synthetase alpha glutamate
   ATP + L-Lysine + UDP-N-acetylmuramoyl-L-alanyl-D-glutamate => ADP + 2 H+ + Phosphate + UDP-N-acetylmuramoyl-L-alanyl-D-glutamyl-L-lysine  (cytosol)
   Genes: lp_2380

63. Acetaldehyde dehydrogenase (acetylating), EC 1.2.1.10
   Acetaldehyde + CoA + NAD+ <=> Acetyl-CoA + H+ + NADH  (cytosol)
   Genes: lp_3662
   KEGG R00228; MetaNetX MNXR95210

64. Formate-tetrahydrofolate ligase, EC 6.3.4.3
   ATP + Formate + 5,6,7,8-Tetrahydrofolate => 10-Formyltetrahydrofolate + ADP + Phosphate  (cytosol)
   Genes: lp_1779
   KEGG R00943; MetaNetX MNXR99672

65. Phosphoribosylglycinamide formyltransferase, EC 2.1.2.2
   10-Formyltetrahydrofolate + N1-(5-Phospho-D-ribosyl)glycinamide <=> N2-Formyl-N1-(5-phospho-D-ribosyl)glycinamide + H+ + 5,6,7,8-Tetrahydrofolate  (cytosol)
   Genes: lp_2721
   KEGG R04325; MetaNetX MNXR99623

66. Phosphoribosylformylglycinamidine synthase, EC 6.3.5.3
   ATP + N2-Formyl-N1-(5-phospho-D-ribosyl)glycinamide + L-Glutamine + H2O => ADP + 2-(Formamido)-N1-(5-phospho-D-ribosyl)acetamidine + L-Glutamate + 2 H+ + Phosphate  (cytosol)
   Genes: lp_2726 and lp_2724
   MetaNetX MNXR103165

67. Phosphoribosylaminoimidazole synthetase, EC 6.3.3.1
   ATP + 2-(Formamido)-N1-(5-phospho-D-ribosyl)acetamidine => ADP + 5-amino-1-(5-phospho-D-ribosyl)imidazole + H+ + Phosphate  (cytosol)
   Genes: lp_2722
   MetaNetX MNXR103157

68. 4 amino 5 hydroxymethyl 2 methylpyrimidine synthetase
   5-amino-1-(5-phospho-D-ribosyl)imidazole + H2O => 4-Amino-5-hydroxymethyl-2-methylpyrimidine + Glycolaldehyde + 0.5 O2 + Phosphate  (cytosol)
   Genes: lp_1072 or lp_2936
   MetaNetX MNXR95633

69. Hydroxymethylpyrimidine kinase (ATP), EC 2.7.1.49
   4-Amino-5-hydroxymethyl-2-methylpyrimidine + ATP => 4-Amino-2-methyl-5-phosphomethylpyrimidine + ADP + H+  (cytosol)
   Genes: lp_0114
   KEGG R03471; MetaNetX MNXR100664

70. Phosphomethylpyrimidine kinase, EC 2.7.4.7
   4-Amino-2-methyl-5-phosphomethylpyrimidine + ATP => 2-Methyl-4-amino-5-hydroxymethylpyrimidine diphosphate + ADP  (cytosol)
   Genes: lp_0114
   KEGG R04509; MetaNetX MNXR103045

71. Thiamine-phosphate diphosphorylase, EC 2.5.1.3
   2-Methyl-4-amino-5-hydroxymethylpyrimidine diphosphate + 4-Methyl-5-(2-phosphoethyl)-thiazole + H+ => Diphosphate + Thiamin monophosphate  (cytosol)
   Genes: lp_0115
   KEGG R03223; MetaNetX MNXR104908

72. Phosphoribosylaminoimidazole carboxylase, EC 4.1.1.21
   5-amino-1-(5-phospho-D-ribosyl)imidazole + CO2 => 5-amino-1-(5-phospho-D-ribosyl)imidazole-4-carboxylate + H+  (cytosol)
   MetaNetX MNXR95646

73. Phosphoribosylaminoimidazolesuccinocarboxamide synthase, EC 6.3.2.6
   5-amino-1-(5-phospho-D-ribosyl)imidazole-4-carboxylate + L-Aspartate + ATP <=> (S)-2-[5-Amino-1-(5-phospho-D-ribosyl)imidazole-4-carboxamido]succinate + ADP + H+ + Phosphate  (cytosol)
   Genes: lp_2727
   MetaNetX MNXR103158

74. Adenylosuccinate lyase, EC 4.3.2.2
   (S)-2-[5-Amino-1-(5-phospho-D-ribosyl)imidazole-4-carboxamido]succinate => 5-Amino-1-(5-Phospho-D-ribosyl)imidazole-4-carboxamide + Fumarate  (cytosol)
   Genes: lp_3269
   MetaNetX MNXR95494

75. Phosphoribosylaminoimidazolecarboxamide formyltransferase, EC 2.1.2.3
   10-Formyltetrahydrofolate + 5-Amino-1-(5-Phospho-D-ribosyl)imidazole-4-carboxamide <=> 5-Formamido-1-(5-phospho-D-ribosyl)imidazole-4-carboxamide + 5,6,7,8-Tetrahydrofolate  (cytosol)
   Genes: lp_2720
   KEGG R04560; MetaNetX MNXR95639

76. IMP cyclohydrolase, EC 2.1.2.3, 3.5.4.10
   H2O + IMP <=> 5-Formamido-1-(5-phospho-D-ribosyl)imidazole-4-carboxamide  (cytosol)
   Genes: lp_2720
   KEGG R01127; MetaNetX MNXR100783

77. TetrahydrofolateL glutamate gamma ligase  ADP forming, EC 6.3.2.17
   ATP + L-Glutamate + 5,6,7,8-Tetrahydrofolate <=> ADP + H+ + Phosphate + Tetrahydrofolyl Glu 2  (cytosol)
   Genes: lp_2321
   MetaNetX MNXR104808

78. Dihydrofolate reductase, EC 1.5.1.3
   7,8-Dihydrofolate + H+ + NADPH <=> NADP+ + 5,6,7,8-Tetrahydrofolate  (cytosol)
   Genes: lp_1869
   KEGG R00939; MetaNetX MNXR97401

79. Glycine hydroxymethyltransferase, reversible, EC 2.1.2.1
   L-Serine + 5,6,7,8-Tetrahydrofolate <=> Glycine + H2O + 5,10-Methylenetetrahydrofolate  (cytosol)
   Genes: lp_2375
   KEGG R00945; MetaNetX MNXR100142

80. Phosphoribosylglycinamide synthase, EC 6.3.4.13
   ATP + Glycine + 5-Phospho-beta-D-ribosylamine => ADP + N1-(5-Phospho-D-ribosyl)glycinamide + H+ + Phosphate  (cytosol)
   Genes: lp_2719
   KEGG R04144; MetaNetX MNXR103139

81. Threonine aldolase, EC 4.1.2.48, 4.1.2.5
   L-Threonine <=> Acetaldehyde + Glycine  (cytosol)
   Genes: lp_2375
   KEGG R00751; MetaNetX MNXR104833

82. Alcohol dehydrogenase (ethanol), EC 1.1.1.1, 1.1.1.71
   Ethanol + NAD+ <=> Acetaldehyde + H+ + NADH  (cytosol)
   Genes: lp_3662 or lp_2873
   KEGG R00754; MetaNetX MNXR95725

83. Glycine reversible transport via proton symport
   Glycine [extracellular space] + H+ [extracellular space] <=> Glycine [cytosol] + H+ [cytosol]
   Genes: lp_3339
   MetaNetX MNXR100368

84. Glycyl tRNA synthetase
   ATP + Glycine + TRNA(Gly) => AMP + Glycyl-tRNA(Gly) + H+ + Diphosphate  (cytosol)
   Genes: lp_1965 and lp_1964

85. Methylenetetrahydrofolate dehydrogenase (NADP), EC 1.5.1.5
   5,10-Methylenetetrahydrofolate + NADP+ <=> 5,10-Methenyltetrahydrofolate + NADPH  (cytosol)
   Genes: lp_1599
   KEGG R01220; MetaNetX MNXR101749

86. Methenyltetrahydrofolate cyclohydrolase, EC 3.5.4.9
   H2O + 5,10-Methenyltetrahydrofolate <=> 10-Formyltetrahydrofolate + H+  (cytosol)
   Genes: lp_1599
   KEGG R01655; MetaNetX MNXR101748

87. Methionyl tRNA formyltransferase, EC 2.1.2.9
   10-Formyltetrahydrofolate + L-Methionyl-tRNA (Met) => N-Formylmethionyl-tRNA + 5,6,7,8-Tetrahydrofolate  (cytosol)
   Genes: lp_1616
   KEGG R03940; MetaNetX MNXR99604

88. Fumarate reductase NADH
   Fumarate + H+ + NADH <=> NAD+ + Succinate  (cytosol)
   Genes: lp_1113

89. Succinate dehydrogenase, EC 1.3.5.1
   FAD + Succinate <=> FADH2 + Fumarate  (cytosol)
   Genes: lp_1424
   KEGG R00408; MetaNetX MNXR99636

90. Argininosuccinate lyase, EC 4.3.2.1
   N(omega)-(L-Arginino)succinate <=> L-Arginine + Fumarate  (cytosol)
   Genes: lp_0776
   KEGG R01086; MetaNetX MNXR95948

91. Arginyl tRNA synthetase
   L-Arginine + ATP + TRNA(Arg) => AMP + L-Arginyl-tRNA(Arg) + H+ + Diphosphate  (cytosol)
   Genes: lp_1391

92. Tryptophan transaminase, EC 2.6.1.27
   2-Oxoglutarate + L-Tryptophan <=> L-Glutamate + Indolepyruvate  (cytosol)
   Genes: lp_1280
   KEGG R00684; MetaNetX MNXR104947

93. Glutamate Decarboxylase, EC 4.1.1.15
   L-Glutamate + H+ => 4-Aminobutanoate + CO2  (cytosol)
   Genes: lp_3420
   KEGG R00261; MetaNetX MNXR95942

94. 4-aminobutyrate/glutamate antiport
   4-Aminobutanoate [cytosol] + L-Glutamate [extracellular space] <=> 4-Aminobutanoate [extracellular space] + L-Glutamate [cytosol]
   Genes: lp_2799
   MetaNetX MNXR100276

95. Glutamate 5-kinase, EC 2.7.2.11
   ATP + L-Glutamate => ADP + L-Glutamate 5-phosphate  (cytosol)
   Genes: lp_0016
   KEGG R00239; MetaNetX MNXR100277

96. Glutamate-5-semialdehyde dehydrogenase, EC 1.2.1.41
   L-Glutamate 5-phosphate + H+ + NADPH => L-Glutamate 5-semialdehyde + NADP+ + Phosphate  (cytosol)
   Genes: lp_0017
   KEGG R03313; MetaNetX MNXR99896

97. Aspartate transaminase
   2-Oxoglutarate + L-Cysteine + H+ <=> L-Glutamate + Mercaptopyruvate  (cytosol)
   Genes: lp_1739

98. Aspartate transaminase
   4-Hydroxy-L-glutamate + 2-Oxoglutarate <=> D 4 Hydroxy 2 oxoglutarate + L-Glutamate  (cytosol)
   Genes: lp_1739

99. Aspartate transaminase, EC 2.6.1.1
   2-Oxoglutarate + L-Aspartate <=> L-Glutamate + Oxaloacetate  (cytosol)
   Genes: lp_1739
   KEGG R00355; MetaNetX MNXR96079

100. Glutamate racemase, EC 5.1.1.3
   D-Glutamate <=> L-Glutamate  (cytosol)
   Genes: lp_2268
   KEGG R00260; MetaNetX MNXR100288

101. Methionine transaminase, EC 2.6.1.5, 2.6.1.57
   4-Methylthio-2-oxobutanoate + L-Glutamate <=> 2-Oxoglutarate + H+ + L-Methionine  (cytosol)
   Genes: lp_1280
   KEGG R07396; MetaNetX MNXR95923

102. Leucine transaminase, EC 2.6.1.42, 2.6.1.6, 2.6.1.67
   2-Oxoglutarate + L-Leucine <=> 4-Methyl-2-oxopentanoate + L-Glutamate  (cytosol)
   Genes: lp_2390
   KEGG R01090; MetaNetX MNXR96229

103. Aromatic amino acid aminotransferase phenylalanine
   4-Methyl-2-oxopentanoate + L-Phenylalanine <=> L-Leucine + Phenylpyruvate  (cytosol)
   Genes: lp_1280

104. Aromatic amino acid aminotransferase tryptophan
   4-Methyl-2-oxopentanoate + L-Tryptophan <=> Indolepyruvate + L-Leucine  (cytosol)
   Genes: lp_1280

105. Aromatic amino acid aminotransferase tryptophan
   (S)-3-Methyl-2-oxopentanoate + L-Tryptophan <=> L-Isoleucine + Indolepyruvate  (cytosol)
   Genes: lp_1280

106. Isoleucyl tRNA synthetase
   ATP + L-Isoleucine + TRNA(Ile) => AMP + H+ + L-Isoleucyl-tRNA(Ile) + Diphosphate  (cytosol)
   Genes: lp_2187

107. Aromatic amino acid aminotransferase phenylalanine
   (S)-3-Methyl-2-oxopentanoate + L-Phenylalanine <=> L-Isoleucine + Phenylpyruvate  (cytosol)
   Genes: lp_1280

108. L isoleucine reversible transport via proton symport
   H+ [extracellular space] + L-Isoleucine [extracellular space] <=> H+ [cytosol] + L-Isoleucine [cytosol]
   Genes: lp_2213
   MetaNetX MNXR100822

109. Aromatic amino acid aminotransferase tyrosine
   (S)-3-Methyl-2-oxopentanoate + L-Tyrosine <=> 3-(4-Hydroxyphenyl)pyruvate + L-Isoleucine  (cytosol)
   Genes: lp_1280

110. Tyrosine transaminase, EC 2.6.1.1, 2.6.1.5, 2.6.1.57, 2.6.1.9
   2-Oxoglutarate + L-Tyrosine <=> 3-(4-Hydroxyphenyl)pyruvate + L-Glutamate  (cytosol)
   Genes: lp_1739 or lp_1280
   KEGG R00734; MetaNetX MNXR105000

111. Aromatic amino acid aminotransferase tyrosine
   Indolepyruvate + L-Tyrosine <=> 3-(4-Hydroxyphenyl)pyruvate + L-Tryptophan  (cytosol)
   Genes: lp_1280

112. Aromatic amino acid aminotransferase tyrosine
   Phenylpyruvate + L-Tyrosine <=> 3-(4-Hydroxyphenyl)pyruvate + L-Phenylalanine  (cytosol)
   Genes: lp_1280

113. Aromatic amino acid aminotransferase tyrosine
   4-Methyl-2-oxopentanoate + L-Tyrosine <=> 3-(4-Hydroxyphenyl)pyruvate + L-Leucine  (cytosol)
   Genes: lp_1280

114. L leucine reversible transport via proton symport
   H+ [extracellular space] + L-Leucine [extracellular space] <=> H+ [cytosol] + L-Leucine [cytosol]
   Genes: lp_2213
   MetaNetX MNXR101055

115. Leucyl tRNA synthetase
   ATP + L-Leucine + TRNA(Leu) => AMP + H+ + L-Leucyl-tRNA(Leu) + Diphosphate  (cytosol)
   Genes: lp_1316

116. Aromatic amino acid aminotransferase phenylalanine
   Indolepyruvate + L-Phenylalanine <=> Phenylpyruvate + L-Tryptophan  (cytosol)
   Genes: lp_1280

117. Phenylpyruvate decarboxylase, EC 4.1.1.-, 4.1.1.43, 4.1.4.3
   H+ + Phenylpyruvate => CO2 + Phenylacetaldehyde  (cytosol)
   Genes: lp_3665
   KEGG R01377; MetaNetX MNXR103152

118. Phenylalanine transaminase, EC 2.6.1.1, 2.6.1.42, 2.6.1.5, 2.6.1.57, 2.6.1.58, 2.6.1.9
   2-Oxoglutarate + L-Phenylalanine <=> L-Glutamate + Phenylpyruvate  (cytosol)
   Genes: lp_1739 or lp_1280
   KEGG R00694; MetaNetX MNXR102631

119. Phosphoserine transaminase, EC 2.6.1.52
   3-Phosphohydroxypyruvate + L-Glutamate => 2-Oxoglutarate + O-Phospho-L-serine  (cytosol)
   Genes: lp_0204
   KEGG R04173; MetaNetX MNXR103225

120. Acetylornithine transaminase, EC 2.6.1.11
   N2-Acetyl-L-ornithine + 2-Oxoglutarate <=> N-Acetyl-L-glutamate 5-semialdehyde + L-Glutamate  (cytosol)
   Genes: lp_0531
   KEGG R02283; MetaNetX MNXR95388

121. N-acetyl-g-glutamyl-phosphate reductase, EC 1.2.1.38
   N-Acetyl-L-glutamate 5-semialdehyde + NADP+ + Phosphate <=> N-Acetyl-L-glutamyl 5-phosphate + H+ + NADPH  (cytosol)
   Genes: lp_0528
   KEGG R03443; MetaNetX MNXR95530

122. O-Phospho-4-hydroxy-L-threonine:2-oxoglutarate aminotransferase, EC 2.6.1.52
   L-Glutamate + 2-Oxo-3-hydroxy-4-phosphobutanoate <=> 2-Oxoglutarate + O-Phospho-4-hydroxy-L-threonine  (cytosol)
   Genes: lp_0204
   KEGG R05085; MetaNetX MNXR102169

123. Valine transaminase, EC 2.6.1.42, 2.6.1.6
   2-Oxoglutarate + L-Valine <=> 3-Methyl-2-oxobutanoate + L-Glutamate  (cytosol)
   Genes: lp_2390
   KEGG R01214; MetaNetX MNXR96230

124. 2-oxoisovalerate dehydrogenase (acylating; 3-methyl-2-oxobutanoate), EC 1.2.1.25
   3-Methyl-2-oxobutanoate + CoA + NAD+ => CO2 + Isobutyryl-CoA + NADH  (cytosol)
   Genes: lp_2153 and lp_2154 and lp_2152
   KEGG R01210; MetaNetX MNXR102173 Closed in the default model.

125. Isobutyryl phosphotransacetylase
   Isobutyryl-CoA + Phosphate => CoA + Isobutyryl phosphate  (cytosol)
   Genes: lp_0807

126. 2 hydroxy 3 methylbutanoate dehydrogenase
   3-Methyl-2-oxobutanoate + H+ + NADH <=> 2 hydroxy 3 methyl butanoate + NAD+  (cytosol)
   Genes: lp_2788

127. Dihydrofolate synthase, EC 6.3.2.12, 6.3.2.17
   ATP + Dihydropteroate + L-Glutamate => ADP + 7,8-Dihydrofolate + H+ + Phosphate  (cytosol)
   Genes: lp_2321
   KEGG R02237; MetaNetX MNXR97403

128. Folate reductase, EC 1.5.1.3
   Folate + NADPH <=> 7,8-Dihydrofolate + NADP+  (cytosol)
   Genes: lp_1869
   KEGG R02236; MetaNetX MNXR97400

129. Ornithine transacetylase, EC 2.3.1.35
   N2-Acetyl-L-ornithine + L-Glutamate <=> N-Acetyl-L-glutamate + L Ornithine  (cytosol)
   Genes: lp_0529
   KEGG R02282; MetaNetX MNXR102221

130. Acetylglutamate kinase, EC 2.7.2.8
   N-Acetyl-L-glutamate + ATP => N-Acetyl-L-glutamyl 5-phosphate + ADP  (cytosol)
   Genes: lp_0530
   KEGG R02649; MetaNetX MNXR95256

131. Ornithine carbamoyltransferase, EC 2.1.3.3
   Carbamoyl phosphate + L Ornithine <=> L-Citrulline + H+ + Phosphate  (cytosol)
   Genes: lp_0532
   KEGG R01398; MetaNetX MNXR102137

Subsystem: MetaDraft reactions usr-iNF517